Polyketide sugar unit biosynthesis in Helicobacter hepaticus (strain ATCC 51449 / 3B1)
Subsystem of Path2Models BMID000000141955, a genome-scale metabolic model of Helicobacter hepaticus (strain ATCC 51449 / 3B1). It holds 2 reactions and 5 genes.
The model assigns no subsystems; reactions are grouped by the KEGG pathway of their KEGG reaction, so a group may be only a fragment of its pathway. Arrows are two-way because the pipeline did not curate directions.

1. dTDPglucose 4,6-hydro-lyase (MNXR5009_i), EC 4.2.1.46
   H2O + dTDP-4-dehydro-6-deoxy-alpha-D-glucose <=> dTDP-alpha-D-glucose  (intracellular)
   Genes: HH0099 or HH0647 or MetaCyc_GHUA_102_MONOMER
   KEGG R06513

2. dTTP:alpha-D-glucose-1-phosphate thymidylyltransferase (MNXR31449_i), EC 2.7.7.24, 2.7.7.33
   H(+) + diphosphate(3-) + dTDP-alpha-D-glucose <=> H(+) + dTTP(3-) + alpha-D-glucose 1-phosphate(2-)  (intracellular)
   Genes: HH0100 or MetaCyc_GHUA_103_MONOMER
   KEGG R02328

Genes: HH0099, HH0647, MetaCyc_GHUA_102_MONOMER, HH0100, MetaCyc_GHUA_103_MONOMER